KBase model GCF_000019165.1: Exchange and demand reactions
Organism: Heliomicrobium modesticaldum Ice1
75 reactions.

Boundary reactions, extracellular space, leaves the system: Arsenate; Gly-Gln; CO2; Gly-Tyr; Gly-Phe; ala-L-asp-L; Thyminose; Gly-Cys; Gly-Leu; ala-L-glu-L; Salicin; Sorbitol; Dulcose; L-Isoleucine; D-Mannose; Hg2+; gly-glu-L; D-Mannitol; Sucrose; met-L-ala-L; L-Lactate; Maltose; L-Valine; HYXN; Ala-His; Uracil; Ursin; Gly-Met; L-Leucine; Cys-Gly; Spermidine; H2S2O3; ala-L-Thr-L; 4-Hydroxy-benzylalcohol; L-Glutamine; D-Ribose; Ala-Gln; Cd2+; Arsenite; gly-pro-L; L-alanylglycine; Ala-Leu; Glycerol; BIOT; gly-asn-L; GLUM; PPi; Putrescine; Pb; N-Acetyl-D-glucosamine; gly-asp-L; L-Proline; TRHL; D-Fructose.
Boundary reactions, extracellular space, both ways: Fe2+; Co2+; Zn2+; Mg; Cl-; Mn2+; fe3; D-Glucose; NH3; Na+; Phosphate; Ca2+; K+; O2; H+; H2O; Cu2+; Sulfate.
Boundary reactions, cytosol, leaves the system: glycogen(n-1); S-Adenosyl-4-methylthio-2-oxobutanoate; Biomass.